PC (cumbof/muODE): glycolysis III (from glucose)
Organism: an organism or community that the file does not name
77 reactions and 11 genes.

1. ATP:D-glucose 6-phosphotransferase (rxn00216_c0), EC 2.7.1.1, 2.7.1.2
   D-Glucose + ATP => H+ + ADP + D-glucose-6-phosphate  (cytosol)
   Genes: CP102288_1_376

2. D-glucose-6-phosphate aldose-ketose-isomerase (rxn00558_c0), EC 5.3.1.9
   D-glucose-6-phosphate <=> D-fructose-6-phosphate  (cytosol)
   Genes: CP102288_1_1556 or CP102288_1_175

3. ATP:D-fructose-6-phosphate 1-phosphotransferase (rxn00545_c0), EC 2.7.1.11
   ATP + D-fructose-6-phosphate => H+ + ADP + D-fructose-1,6-bisphosphate  (cytosol)
   Genes: CP102288_1_636

4. D-fructose-1,6-bisphosphate D-glyceraldehyde-3-phosphate-lyase (glycerone-phosphate-forming) (rxn00786_c0), EC 4.1.2.13
   D-fructose-1,6-bisphosphate <=> Glycerone-phosphate + Glyceraldehyde3-phosphate  (cytosol)
   Genes: CP102288_1_2763

5. D-glyceraldehyde-3-phosphate aldose-ketose-isomerase (rxn00747_c0), EC 5.3.1.1
   Glyceraldehyde3-phosphate <=> Glycerone-phosphate  (cytosol)
   Genes: CP102288_1_142

6. Sedoheptulose 1,7-bisphosphate D-glyceraldehyde-3-phosphate-lyase (rxn01334_c0), EC 4.1.2.13
   Sedoheptulose 1,7-bisphosphate <=> Glycerone-phosphate + D-Erythrose4-phosphate  (cytosol)
   Genes: CP102288_1_2763

7. D-Fructose 1-phosphate D-glyceraldehyde-3-phosphate-lyase (rxn01870_c0), EC 4.1.2.13
   D-fructose-1-phosphate <=> Glycerone-phosphate + D-Glyceraldehyde  (cytosol)
   Genes: CP102288_1_2763

8. beta-D-fructose-1,6-bisphosphate D-glyceraldehyde-3-phosphate-lyase (glycerone-phosphate-forming) (rxn15116_c0), EC 4.1.2.13
   1,6-di-O-phosphonato-beta-D-fructofuranose <=> Glycerone-phosphate + Glyceraldehyde3-phosphate  (cytosol)
   Genes: CP102288_1_2763

9. D-Glyceraldehyde-3-phosphate:NAD+ oxidoreductase(phosphorylating) (rxn00781_c0), EC 1.2.1.12
   Phosphate + NAD + Glyceraldehyde3-phosphate <=> H+ + NADH + 1,3-Bisphospho-D-glycerate  (cytosol)
   Genes: CP102288_1_344

10. ATP:3-phospho-D-glycerate 1-phosphotransferase (rxn01100_c0), EC 2.7.2.3
   ATP + 3-Phosphoglycerate <=> ADP + 1,3-Bisphospho-D-glycerate  (cytosol)
   Genes: CP102288_1_981

11. 3-phospho-D-glycerate 1,2-phosphomutase (rxn01216_c0), EC 5.4.2.11
   H+ + 1,3-Bisphospho-D-glycerate => DPG  (cytosol)

12. 2,3-bisphospho-D-glycerate 2-phosphohydrolase (rxn01104_c0), EC 5.4.2.11
   H2O + DPG => 2 H+ + Phosphate + 3-Phosphoglycerate  (cytosol)

13. 2-Phospho-D-glycerate 2,3-phosphomutase (rxn01106_c0), EC 5.4.2.12
   2-Phospho-D-glycerate <=> 3-Phosphoglycerate  (cytosol)
   Genes: CP102288_1_1245 or CP102288_1_2573

14. CTP:D-fructose-6-phosphate 1-phosphotransferase (rxn00554_c0), EC 2.7.1.11
   CTP + D-fructose-6-phosphate => H+ + CDP + D-fructose-1,6-bisphosphate  (cytosol)
   Genes: CP102288_1_636

15. CTP:pyruvate 2-O-phosphotransferase (rxn00411_c0), EC 2.7.1.40
   H+ + Phosphoenolpyruvate + CDP => Pyruvate + CTP  (cytosol)
   Genes: CP102288_1_1367

16. CTP:Sedoheptulose 7-phosphate 1-phosphotransferase (rxn01346_c0), EC 2.7.1.11
   CTP + Sedoheptulose7-phosphate => H+ + CDP + Sedoheptulose 1,7-bisphosphate  (cytosol)
   Genes: CP102288_1_636

17. CTP:D-Tagatose 6-phosphate 1-phosphotransferase (rxn02315_c0), EC 2.7.1.11
   CTP + D-Tagatose 6-phosphate => H+ + CDP + D-Tagatose 1,6-biphosphate  (cytosol)
   Genes: CP102288_1_636

18. CTP:D-fructose-6-phosphate 1-phosphotransferase (rxn15063_c0), EC 2.7.1.11
   CTP + 6-O-phosphonato-beta-D-fructofuranose => H+ + CDP + 1,6-di-O-phosphonato-beta-D-fructofuranose  (cytosol)
   Genes: CP102288_1_636

19. UTP:D-fructose-6-phosphate 1-phosphotransferase (rxn00556_c0), EC 2.7.1.11
   UTP + D-fructose-6-phosphate => H+ + UDP + D-fructose-1,6-bisphosphate  (cytosol)
   Genes: CP102288_1_636

20. ITP:D-fructose-6-phosphate 1-phosphotransferase (rxn00557_c0), EC 2.7.1.11
   ITP + D-fructose-6-phosphate => H+ + IDP + D-fructose-1,6-bisphosphate  (cytosol)
   Genes: CP102288_1_636

21. ITP:pyruvate 2-O-phosphotransferase (rxn00517_c0), EC 2.7.1.40
   H+ + Phosphoenolpyruvate + IDP => Pyruvate + ITP  (cytosol)
   Genes: CP102288_1_1367

22. ITP:D-glucose 6-phosphotransferase (rxn00518_c0), EC 2.7.1.1, 2.7.1.2
   D-Glucose + ITP => H+ + D-glucose-6-phosphate + IDP  (cytosol)
   Genes: CP102288_1_376

23. alpha-D-Glucose 6-phosphate ketol-isomerase (rxn01977_c0), EC 5.3.1.9
   D-glucose-6-phosphate <=> beta-D-Glucose 6-phosphate  (cytosol)
   Genes: CP102288_1_1556 or CP102288_1_175

24. beta-D-Glucose 6-phosphate ketol-isomerase (rxn02380_c0), EC 5.3.1.9
   beta-D-Glucose 6-phosphate <=> D-fructose-6-phosphate  (cytosol)
   Genes: CP102288_1_1556 or CP102288_1_175

25. ITP:D-fructose 6-phosphotransferase (rxn00635_c0), EC 2.7.1.1, 2.7.1.2
   ITP + D-Fructose => H+ + IDP + D-fructose-6-phosphate  (cytosol)
   Genes: CP102288_1_376

26. ITP:D-mannose 6-phosphotransferase (rxn00976_c0), EC 2.7.1.1, 2.7.1.2
   ITP + D-Mannose => H+ + IDP + D-mannose-6-phosphate  (cytosol)
   Genes: CP102288_1_376

27. ITP:Sedoheptulose 7-phosphate 1-phosphotransferase (rxn01348_c0), EC 2.7.1.11
   ITP + Sedoheptulose7-phosphate => H+ + IDP + Sedoheptulose 1,7-bisphosphate  (cytosol)
   Genes: CP102288_1_636

28. ITP:D-glucosamine 6-phosphotransferase (rxn01442_c0), EC 2.7.1.1, 2.7.1.2
   ITP + GLUM => H+ + IDP + D-Glucosamine phosphate  (cytosol)
   Genes: CP102288_1_376

29. ITP:D-hexose 6-phosphotransferase (rxn02043_c0), EC 2.7.1.1, 2.7.1.2
   ITP + D-Hexose => IDP + D-Hexose 6-phosphate  (cytosol)
   Genes: CP102288_1_376

30. ITP:D-hexose 6-phosphotransferase (rxn02059_c0), EC 2.7.1.1, 2.7.1.2
   ITP + Sorbitol => H+ + IDP + Sorbitol 6-phosphate  (cytosol)
   Genes: CP102288_1_376

31. ITP:D-Tagatose 6-phosphate 1-phosphotransferase (rxn02317_c0), EC 2.7.1.11
   ITP + D-Tagatose 6-phosphate => H+ + IDP + D-Tagatose 1,6-biphosphate  (cytosol)
   Genes: CP102288_1_636

32. ITP:D-glucose 6-phosphotransferase (rxn15058_c0), EC 2.7.1.1, 2.7.1.2
   ITP + ALPHA-D-GLUCOSE => H+ + IDP + 6-O-phosphonato-alpha-D-glucopyranose  (cytosol)
   Genes: CP102288_1_376

33. alpha-D-Glucose 6-phosphate ketol-isomerase (rxn15364_c0), EC 5.3.1.9
   6-O-phosphonato-alpha-D-glucopyranose <=> 6-O-phosphonato-beta-D-fructofuranose  (cytosol)
   Genes: CP102288_1_1556 or CP102288_1_175

34. UTP:D-fructose-6-phosphate 1-phosphotransferase (rxn15065_c0), EC 2.7.1.11
   UTP + 6-O-phosphonato-beta-D-fructofuranose => H+ + UDP + 1,6-di-O-phosphonato-beta-D-fructofuranose  (cytosol)
   Genes: CP102288_1_636

35. ITP:D-fructose-6-phosphate 1-phosphotransferase (rxn15066_c0), EC 2.7.1.11
   ITP + 6-O-phosphonato-beta-D-fructofuranose => H+ + IDP + 1,6-di-O-phosphonato-beta-D-fructofuranose  (cytosol)
   Genes: CP102288_1_636

36. ATP:D-fructose-6-phosphate 1-phosphotransferase (rxn15493_c0), EC 2.7.1.11
   ATP + 6-O-phosphonato-beta-D-fructofuranose => H+ + ADP + 1,6-di-O-phosphonato-beta-D-fructofuranose  (cytosol)
   Genes: CP102288_1_636

37. ITP:D-glucose 6-phosphotransferase (rxn15059_c0), EC 2.7.1.1, 2.7.1.2
   beta-D-Glucose + ITP => H+ + IDP + beta-D-Glucose 6-phosphate  (cytosol)
   Genes: CP102288_1_376

38. ITP:D-fructose 6-phosphotransferase (rxn15084_c0), EC 2.7.1.1, 2.7.1.2
   ITP + D-Fructose => H+ + IDP + 6-O-phosphonato-beta-D-fructofuranose  (cytosol)
   Genes: CP102288_1_376

39. ITP:D-mannose 6-phosphotransferase (rxn15175_c0), EC 2.7.1.1, 2.7.1.2
   ITP + ALPHA-D-MANNOSE => H+ + IDP + D-mannose-6-phosphate  (cytosol)
   Genes: CP102288_1_376

40. ITP:D-mannose 6-phosphotransferase (rxn15176_c0), EC 2.7.1.1, 2.7.1.2
   ITP + beta-D-Mannose => H+ + IDP + D-mannose-6-phosphate  (cytosol)
   Genes: CP102288_1_376

41. ITP:D-glucosamine 6-phosphotransferase (rxn15287_c0), EC 2.7.1.1, 2.7.1.2
   ITP + beta-D-Glucosamine => H+ + IDP + D-Glucosamine phosphate  (cytosol)
   Genes: CP102288_1_376

42. 2-phospho-D-glycerate hydro-lyase (phosphoenolpyruvate-forming) (rxn00459_c0), EC 4.2.1.11
   2-Phospho-D-glycerate <=> H2O + Phosphoenolpyruvate  (cytosol)

43. ATP:pyruvate 2-O-phosphotransferase (rxn00148_c0), EC 2.7.1.40
   H+ + ADP + Phosphoenolpyruvate => Pyruvate + ATP  (cytosol)
   Genes: CP102288_1_1367

44. GTP:pyruvate 2-O-phosphotransferase (rxn00304_c0), EC 2.7.1.40
   H+ + Phosphoenolpyruvate + GDP => Pyruvate + GTP  (cytosol)
   Genes: CP102288_1_1367

45. UTP:pyruvate 2-O-phosphotransferase (rxn00460_c0), EC 2.7.1.40
   H+ + UDP + Phosphoenolpyruvate => Pyruvate + UTP  (cytosol)
   Genes: CP102288_1_1367

46. UTP:Sedoheptulose 7-phosphate 1-phosphotransferase (rxn01347_c0), EC 2.7.1.11
   UTP + Sedoheptulose7-phosphate => H+ + UDP + Sedoheptulose 1,7-bisphosphate  (cytosol)
   Genes: CP102288_1_636

47. UTP:D-Tagatose 6-phosphate 1-phosphotransferase (rxn02316_c0), EC 2.7.1.11
   UTP + D-Tagatose 6-phosphate => H+ + UDP + D-Tagatose 1,6-biphosphate  (cytosol)
   Genes: CP102288_1_636

48. dATP:pyruvate 2-O-phosphotransferase (rxn00840_c0), EC 2.7.1.40
   H+ + Phosphoenolpyruvate + dADP => Pyruvate + dATP  (cytosol)
   Genes: CP102288_1_1367

49. dATP:D-glucose 6-phosphotransferase (rxn00841_c0), EC 2.7.1.1, 2.7.1.2
   D-Glucose + dATP => H+ + D-glucose-6-phosphate + dADP  (cytosol)
   Genes: CP102288_1_376

50. dATP:D-fructose 6-phosphotransferase (rxn00842_c0), EC 2.7.1.1, 2.7.1.2
   D-Fructose + dATP => H+ + D-fructose-6-phosphate + dADP  (cytosol)
   Genes: CP102288_1_376

51. dATP:D-mannose 6-phosphotransferase (rxn00978_c0), EC 2.7.1.1, 2.7.1.2
   dATP + D-Mannose => H+ + D-mannose-6-phosphate + dADP  (cytosol)
   Genes: CP102288_1_376

52. dATP:D-glucosamine 6-phosphotransferase (rxn01443_c0), EC 2.7.1.1, 2.7.1.2
   dATP + GLUM => H+ + D-Glucosamine phosphate + dADP  (cytosol)
   Genes: CP102288_1_376

53. dATP:D-hexose 6-phosphotransferase (rxn02044_c0), EC 2.7.1.1, 2.7.1.2
   dATP + D-Hexose => dADP + D-Hexose 6-phosphate  (cytosol)
   Genes: CP102288_1_376

54. dATP:D-hexose 6-phosphotransferase (rxn02060_c0), EC 2.7.1.1, 2.7.1.2
   dATP + Sorbitol => H+ + dADP + Sorbitol 6-phosphate  (cytosol)
   Genes: CP102288_1_376

55. dATP:D-glucose 6-phosphotransferase (rxn15148_c0), EC 2.7.1.1, 2.7.1.2
   dATP + ALPHA-D-GLUCOSE => H+ + dADP + 6-O-phosphonato-alpha-D-glucopyranose  (cytosol)
   Genes: CP102288_1_376

56. dATP:D-glucose 6-phosphotransferase (rxn15149_c0), EC 2.7.1.1, 2.7.1.2
   beta-D-Glucose + dATP => H+ + dADP + beta-D-Glucose 6-phosphate  (cytosol)
   Genes: CP102288_1_376

57. dATP:D-fructose 6-phosphotransferase (rxn15150_c0), EC 2.7.1.1, 2.7.1.2
   D-Fructose + dATP => H+ + dADP + 6-O-phosphonato-beta-D-fructofuranose  (cytosol)
   Genes: CP102288_1_376

58. dATP:D-mannose 6-phosphotransferase (rxn15180_c0), EC 2.7.1.1, 2.7.1.2
   dATP + ALPHA-D-MANNOSE => H+ + D-mannose-6-phosphate + dADP  (cytosol)
   Genes: CP102288_1_376

59. dATP:D-mannose 6-phosphotransferase (rxn15181_c0), EC 2.7.1.1, 2.7.1.2
   dATP + beta-D-Mannose => H+ + D-mannose-6-phosphate + dADP  (cytosol)
   Genes: CP102288_1_376

60. dATP:D-glucosamine 6-phosphotransferase (rxn15288_c0), EC 2.7.1.1, 2.7.1.2
   dATP + beta-D-Glucosamine => H+ + D-Glucosamine phosphate + dADP  (cytosol)
   Genes: CP102288_1_376

61. dGTP:pyruvate 2-O-phosphotransferase (rxn01354_c0), EC 2.7.1.40
   H+ + Phosphoenolpyruvate + dGDP => Pyruvate + dGTP  (cytosol)
   Genes: CP102288_1_1367

62. NTP:pyruvate O2-phosphotransferase (rxn01667_c0), EC 2.7.1.40
   H+ + Phosphoenolpyruvate + NDP => Pyruvate + NTP  (cytosol)
   Genes: CP102288_1_1367

63. ATP:D-fructose 6-phosphotransferase (rxn00547_c0), EC 2.7.1.1, 2.7.1.2
   ATP + D-Fructose => H+ + ADP + D-fructose-6-phosphate  (cytosol)
   Genes: CP102288_1_376

64. ATP:D-mannose 6-phosphotransferase (rxn00975_c0), EC 2.7.1.1, 2.7.1.2
   ATP + D-Mannose => H+ + ADP + D-mannose-6-phosphate  (cytosol)
   Genes: CP102288_1_376

65. ATP:beta-D-glucose 6-phosphotransferase (rxn01169_c0), EC 2.7.1.1, 2.7.1.2
   beta-D-Glucose + ATP => H+ + ADP + beta-D-Glucose 6-phosphate  (cytosol)
   Genes: CP102288_1_376

66. ATP:Sedoheptulose 7-phosphate 1-phosphotransferase (rxn01343_c0), EC 2.7.1.11
   ATP + Sedoheptulose7-phosphate => H+ + ADP + Sedoheptulose 1,7-bisphosphate  (cytosol)
   Genes: CP102288_1_636

67. ATP:D-glucosamine 6-phosphotransferase (rxn01439_c0), EC 2.7.1.1, 2.7.1.2
   ATP + GLUM => H+ + ADP + D-Glucosamine phosphate  (cytosol)
   Genes: CP102288_1_376

68. ATP:D-hexose 6-phosphotransferase (rxn02042_c0), EC 2.7.1.1, 2.7.1.2
   ATP + D-Hexose => ADP + D-Hexose 6-phosphate  (cytosol)
   Genes: CP102288_1_376

69. ATP:D-hexose 6-phosphotransferase (rxn02057_c0), EC 2.7.1.1, 2.7.1.2
   ATP + Sorbitol => H+ + ADP + Sorbitol 6-phosphate  (cytosol)
   Genes: CP102288_1_376

70. ATP:D-tagatose-6-phosphate 1-phosphotransferase (rxn02314_c0), EC 2.7.1.11
   ATP + D-Tagatose 6-phosphate => H+ + ADP + D-Tagatose 1,6-biphosphate  (cytosol)
   Genes: CP102288_1_636

71. 3-Phospho-D-erythronate hydro-lyase (rxn02936_c0), EC 4.2.1.11
   3-Phospho-D-erythronate <=> H2O + Phosphoenol-4-deoxy-3-tetrulosonate  (cytosol)

72. ATP:D-fructose 6-phosphotransferase (rxn15081_c0), EC 2.7.1.1, 2.7.1.2
   ATP + D-Fructose => H+ + ADP + 6-O-phosphonato-beta-D-fructofuranose  (cytosol)
   Genes: CP102288_1_376

73. ATP:D-mannose 6-phosphotransferase (rxn15173_c0), EC 2.7.1.1, 2.7.1.2
   ATP + ALPHA-D-MANNOSE => H+ + ADP + D-mannose-6-phosphate  (cytosol)
   Genes: CP102288_1_376

74. ATP:D-mannose 6-phosphotransferase (rxn15174_c0), EC 2.7.1.1, 2.7.1.2
   ATP + beta-D-Mannose => H+ + ADP + D-mannose-6-phosphate  (cytosol)
   Genes: CP102288_1_376

75. ATP:alpha-D-glucose 6-phosphotransferase (rxn15249_c0), EC 2.7.1.1, 2.7.1.2
   ATP + ALPHA-D-GLUCOSE => H+ + ADP + 6-O-phosphonato-alpha-D-glucopyranose  (cytosol)
   Genes: CP102288_1_376

76. ATP:D-glucosamine 6-phosphotransferase (rxn15284_c0), EC 2.7.1.1, 2.7.1.2
   ATP + beta-D-Glucosamine => H+ + ADP + D-Glucosamine phosphate  (cytosol)
   Genes: CP102288_1_376

77. ATP:D-fructose 6-phosphotransferase (rxn15435_c0), EC 2.7.1.1, 2.7.1.2
   ATP + FRUCTOSE => H+ + ADP + 6-O-phosphonato-beta-D-fructofuranose  (cytosol)
   Genes: CP102288_1_376

Genes: CP102288_1_1367, CP102288_1_376, CP102288_1_636, CP102288_1_1556, CP102288_1_175, CP102288_1_142, CP102288_1_344, CP102288_1_2763, CP102288_1_981, CP102288_1_1245, CP102288_1_2573